Lysine biosynthesis in Alteromonas macleodii ATCC 27126
Subsystem of KBase model GCF_000172635.2, a genome-scale metabolic model of Alteromonas macleodii ATCC 27126. It holds 9 reactions and 7 genes.
The model file names no subsystems; reactions are grouped by the subsystem or pathway that their identifiers have in BiGG, VMH, KEGG or MetaCyc, so a group may be only a fragment of its pathway.

1. rxn03012 (rxn03012_c0), EC 3.5.99.-
   L-2-Amino-6-oxopimelate => H2O + H+ + tetrahydrodipicolinate  (cytosol)

2. Succinyl-CoA:2,3,4,5-tetrahydropyridine-2,6-dicarboxylate N-succinyltransferase (rxn03031_c0), EC 2.3.1.117
   H2O + Succinyl-CoA + tetrahydrodipicolinate <=> CoA + N-Succinyl-L-2-amino-6-oxopimelate  (cytosol)
   Genes: MASE_RS04380

3. N-Succinyl-L-2,6-diaminoheptanedioate:2-oxoglutarate amino-transferase (rxn03087_c0), EC 2.6.1.17
   2-Oxoglutarate + N-Succinyl-L-2,6-diaminopimelate <=> L-Glutamate + N-Succinyl-L-2-amino-6-oxopimelate  (cytosol)
   Genes: MASE_RS01650

4. N-Succinyl-LL-2,6-diaminoheptanedioate amidohydrolase (rxn01973_c0), EC 3.5.1.18
   H2O + N-Succinyl-L-2,6-diaminopimelate <=> Succinate + LL-2,6-Diaminopimelate  (cytosol)
   Genes: MASE_RS12665 and MASE_RS07005

5. LL-2,6-Diaminoheptanedioate 2-epimerase (rxn01974_c0), EC 5.1.1.7
   LL-2,6-Diaminopimelate <=> meso-2,6-Diaminopimelate  (cytosol)
   Genes: MASE_RS00755

6. UDP-N-acetylmuramoyl-L-alanyl-D-glutamate:(L)-meso-2,6-diaminoheptanedioate gamma-ligase (ADP-forming) (rxn02011_c0), EC 6.3.2.13
   ATP + meso-2,6-Diaminopimelate + UDP-N-acetylmuramoyl-L-alanyl-D-glutamate => ADP + Phosphate + H+ + UDP-N-acetylmuramoyl-L-alanyl-D-gamma-glutamyl-meso-2-6-diaminopimelate  (cytosol)
   Genes: MASE_RS14170

7. UDP-N-acetylmuramoyl-L-alanyl-D-glutamyl-meso-2,6-diaminoheptanedioate:D-alanyl-D-alanine ligase(ADP-forming) (rxn03164_c0), EC 6.3.2.10, 6.3.2.15
   ATP + Ala-Ala + UDP-N-acetylmuramoyl-L-alanyl-D-gamma-glutamyl-meso-2-6-diaminopimelate => ADP + Phosphate + H+ + UDP-N-acetylmuramoyl-L-alanyl-D-glutamyl-6-carboxy-L-lysyl-D-alanyl- D-alanine  (cytosol)

8. meso-2,6-diaminoheptanedioate carboxy-lyase (L-lysine-forming) (rxn00313_c0), EC 4.1.1.20
   H+ + meso-2,6-Diaminopimelate => CO2 + L-Lysine  (cytosol)
   Genes: MASE_RS00760

9. 2,3,4,5-Tetrahydrodipicolinate:NADP+ oxidoreductase (rxn02929_c0), EC 1.3.1.26
   NADPH + H+ + Dihydrodipicolinate => NADP + tetrahydrodipicolinate  (cytosol)

Genes: MASE_RS00755, MASE_RS14170, MASE_RS00760, MASE_RS01650, MASE_RS04380, MASE_RS12665, MASE_RS07005